One subsystem of Burkholderia cepacia R1808 SEED model (ModelSEED/ProjectNotebooks), a genome-scale metabolic model of Burkholderia cepacia: 15 reactions and 15 genes.

1. 5-methyltetrahydrofolate:NAD+ oxidoreductase, EC 1.5.1.20
   NAD + 5-Methyltetrahydrofolate ⇌ NADH + H+ + 5-10-Methylenetetrahydrofolate  (cytosol)
   Genes: peg.2184

2. 5-methyltetrahydrofolate:NADP+ oxidoreductase, EC 1.5.1.20
   NADP + 5-Methyltetrahydrofolate ⇌ NADPH + H+ + 5-10-Methylenetetrahydrofolate  (cytosol)
   Genes: peg.2184

3. L-Homoserine:NADP+ oxidoreductase, EC 1.1.1.3
   NADP + L-Homoserine ⇌ NADPH + H+ + L-Aspartate4-semialdehyde  (cytosol)
   Genes: peg.1351

4. serine O-acetyltransferase, EC 2.3.1.30
   Acetyl-CoA + L-Serine → CoA + O-Acetyl-L-serine  (cytosol)
   Genes: peg.2818 or peg.674

5. ATP:L-homoserine O-phosphotransferase, EC 2.7.1.39
   ATP + L-Homoserine ⇌ ADP + O-Phospho-L-homoserine  (cytosol)
   Genes: peg.1295

6. Cystathionine L-homocysteine-lyase (deaminating), EC 4.4.1.8
   H2O + Cystathionine → NH3 + Pyruvate + Homocysteine  (cytosol)
   Genes: peg.1423

7. O-Acetyl-L-homoserine acetate-lyase (adding methanethiol), EC 2.5.1.49
   H2S2O3 + O-Acetyl-L-homoserine + trdrd ⇌ Acetate + Sulfite + Homocysteine + trdox  (cytosol)
   Genes: peg.1836 or peg.2630

8. 5-Methyltetrahydropteroyltri-L-glutamate:L-homocysteine, EC 2.1.1.14
   Homocysteine + 5-Methyltetrahydropteroyltri-L-glutamate ⇌ L-Methionine + Tetrahydropteroyltri-L-glutamate  (cytosol)
   Genes: peg.2308

9. ATP:L-methione S-adenosyltransferase, EC 2.5.1.6
   H2O + ATP + L-Methionine → Phosphate + PPi + S-Adenosyl-L-methionine  (cytosol)
   Genes: peg.1090

10. 5-Methyltetrahydrofolate:L-homocysteine S-methyltransferase, EC 2.1.1.13
   Homocysteine + 5-Methyltetrahydrofolate ⇌ L-Methionine + Tetrahydrofolate  (cytosol)
   Genes: peg.930 or peg.931

11. O-Succinyl-L-homoserine succinate-lyase (adding cysteine), EC 2.5.1.48
   H2S + O-Succinyl-L-homoserine ⇌ Succinate + H+ + Homocysteine  (cytosol)
   Genes: peg.1836 or peg.2630

12. S-Adenosyl-L-homocysteine hydrolase, EC 3.3.1.1
   H2O + S-Adenosyl-homocysteine ⇌ Homocysteine + Adenosine  (cytosol)
   Genes: peg.2186

13. S-Adenosyl-L-homocysteine homocysteinylribohydrolase, EC 3.2.2.9
   H2O + S-Adenosyl-homocysteine ⇌ Adenine + S-Ribosylhomocysteine  (cytosol)
   Genes: peg.4153

14. Acetyl-CoA:L-homoserine O-acetyltransferase, EC 2.3.1.31
   Acetyl-CoA + L-Homoserine → CoA + O-Acetyl-L-homoserine  (cytosol)
   Genes: peg.1108

15. O-Acetyl-L-homoserine acetate-lyase (adding methanethiol), EC 2.5.1.49
   H2S + O-Acetyl-L-homoserine → Acetate + H+ + Homocysteine  (cytosol)
   Genes: peg.1836 or peg.2630

Genes: peg.1836, peg.2630, peg.2184, peg.2308, peg.1351, peg.2818, peg.674, peg.1295, peg.1423, peg.4153, peg.1108, peg.1090, peg.2186, peg.930, peg.931

Subsystem: Methionine Biosynthesis